Microbacterium_sp__Leaf320_SEED_model (roschlec/phdproject): Reactions with no subsystem (part 2 of 3)
Organism: Microbacterium sp. Leaf320
381 reactions and 305 genes.

- 14-methyl-3-hydroxy-hexa-decanoyl-ACP -> 14-methyl-trans-hexa-dec-2-enoyl-ACP + H2O in the cytosol_0. 14-methyl-3-hydroxy-hexa-decanoyl-ACP hydro-lyase (EC 4.2.1.0), encoded by unknown gene.
- NADPH + H+ + 14-methyl-trans-hexa-dec-2-enoyl-ACP -> NADP + 14-methyl-hexa-decanoyl-ACP in the cytosol_0. 14-methyl-trans-hexa-dec-2-enoyl-ACP:NADP+ oxidoreductase (A-specific) (EC 1.3.1.0), encoded by fig|1736334.4.peg.849.
- Malonyl-acyl-carrierprotein- + 4-methyl-pentanoyl-ACP -> CO2 + ACP + 6-methyl-3-oxo-heptanoyl-ACP in the cytosol_0. 4-methyl-pentanoyl-ACP:malonyl-[acyl-carrier-protein] C-acyltransferase (decarboxylating) (EC 2.3.1.0), encoded by fig|1736334.4.peg.3436 and fig|1736334.4.peg.3434.
- NADPH + H+ + 6-methyl-3-oxo-heptanoyl-ACP <-> NADP + 6-methyl-3-hydroxy-heptanoyl-ACP in the cytosol_0. 6-methyl-3-oxo-heptanoyl-ACP:NADP+ oxidoreductase (EC 1.1.1.0), encoded by fig|1736334.4.peg.1223 or fig|1736334.4.peg.1197 or fig|1736334.4.peg.216 or fig|1736334.4.peg.2649 or fig|1736334.4.peg.1587 or fig|1736334.4.peg.3684 or fig|1736334.4.peg.3420 or fig|1736334.4.peg.318.
- Malonyl-acyl-carrierprotein- + 6-methyl-heptanoyl-ACP -> CO2 + ACP + 8-methyl-3-oxo-nonanoyl-ACP in the cytosol_0. 6-methyl-heptanoyl-ACP:malonyl-[acyl-carrier-protein] C-acyltransferase (decarboxylating) (EC 2.3.1.0), encoded by fig|1736334.4.peg.3436 and fig|1736334.4.peg.3434.
- NADPH + H+ + 8-methyl-3-oxo-nonanoyl-ACP <-> NADP + 8-methyl-3-hydroxy-nonanoyl-ACP in the cytosol_0. 8-methyl-3-oxo-nonanoyl-ACP:NADP+ oxidoreductase (EC 1.1.1.0), encoded by fig|1736334.4.peg.2649 or fig|1736334.4.peg.216 or fig|1736334.4.peg.3420 or fig|1736334.4.peg.1587 or fig|1736334.4.peg.3684 or fig|1736334.4.peg.318 or fig|1736334.4.peg.1223 or fig|1736334.4.peg.1197.
- Malonyl-acyl-carrierprotein- + 12-methyl-tridecanoyl-ACP -> CO2 + ACP + 14-methyl-3-oxo-pentadecanoyl-ACP in the cytosol_0. 12-methyl-tridecanoyl-ACP:malonyl-[acyl-carrier-protein] C-acyltransferase (decarboxylating) (EC 2.3.1.0), encoded by fig|1736334.4.peg.3434 and fig|1736334.4.peg.3436.
- NADPH + H+ + 14-methyl-3-oxo-pentadecanoyl-ACP <-> NADP + 14-methyl-3-hydroxy-pentadecanoyl-ACP in the cytosol_0. 14-methyl-3-oxo-pentadecanoyl-ACP:NADP+ oxidoreductase (EC 1.1.1.0), encoded by fig|1736334.4.peg.1587 or fig|1736334.4.peg.3420 or fig|1736334.4.peg.3684 or fig|1736334.4.peg.2649 or fig|1736334.4.peg.216 or fig|1736334.4.peg.318 or fig|1736334.4.peg.1197 or fig|1736334.4.peg.1223.
- Malonyl-acyl-carrierprotein- + 5-methyl-hexanoyl-ACP -> CO2 + ACP + 7-methyl-3-oxo-octanoyl-ACP in the cytosol_0. 5-methyl-hexanoyl-ACP:malonyl-[acyl-carrier-protein] C-acyltransferase (decarboxylating) (EC 2.3.1.0), encoded by fig|1736334.4.peg.3436 and fig|1736334.4.peg.3434.
- NADPH + H+ + 7-methyl-3-oxo-octanoyl-ACP <-> NADP + 7-methyl-3-hydroxy-octanoyl-ACP in the cytosol_0. 7-methyl-3-oxo-octanoyl-ACP:NADP+ oxidoreductase (EC 1.1.1.0), encoded by fig|1736334.4.peg.318 or fig|1736334.4.peg.216 or fig|1736334.4.peg.2649 or fig|1736334.4.peg.3684 or fig|1736334.4.peg.1587 or fig|1736334.4.peg.3420 or fig|1736334.4.peg.1223 or fig|1736334.4.peg.1197.
- 7-methyl-3-hydroxy-octanoyl-ACP -> 7-methyl-trans-oct-2-enoyl-ACP + H2O in the cytosol_0. 7-methyl-3-hydroxy-octanoyl-ACP hydro-lyase (EC 4.2.1.0), encoded by unknown gene.
- NADPH + H+ + 7-methyl-trans-oct-2-enoyl-ACP -> NADP + 7-methyl-octanoyl-ACP in the cytosol_0. 7-methyl-trans-oct-2-enoyl-ACP:NADP+ oxidoreductase (A-specific) (EC 1.3.1.0), encoded by fig|1736334.4.peg.849.
- Malonyl-acyl-carrierprotein- + 4-methyl-hexanoyl-ACP -> CO2 + ACP + 6-methyl-3-oxo-octanoyl-ACP in the cytosol_0. 4-methyl-hexanoyl-ACP:malonyl-[acyl-carrier-protein] C-acyltransferase (decarboxylating) (EC 2.3.1.0), encoded by fig|1736334.4.peg.3436 and fig|1736334.4.peg.3434.
- NADPH + H+ + 6-methyl-3-oxo-octanoyl-ACP <-> NADP + 6-methyl-3-hydroxy-octanoyl-ACP in the cytosol_0. 6-methyl-3-oxo-octanoyl-ACP:NADP+ oxidoreductase (EC 1.1.1.0), encoded by fig|1736334.4.peg.1223 or fig|1736334.4.peg.1197 or fig|1736334.4.peg.2649 or fig|1736334.4.peg.216 or fig|1736334.4.peg.3684 or fig|1736334.4.peg.1587 or fig|1736334.4.peg.3420 or fig|1736334.4.peg.318.
- 6-methyl-3-hydroxy-octanoyl-ACP -> 6-methyl-trans-oct-2-enoyl-ACP + H2O in the cytosol_0. 6-methyl-3-hydroxy-octanoyl-ACP hydro-lyase (EC 4.2.1.0), encoded by unknown gene.
- NADPH + H+ + 6-methyl-trans-oct-2-enoyl-ACP -> NADP + 6-methyl-octanoyl-ACP in the cytosol_0. 6-methyl-trans-oct-2-enoyl-ACP:NADP+ oxidoreductase (A-specific) (EC 1.3.1.0), encoded by fig|1736334.4.peg.849.
- hexadecanoyl-acp + Malonyl-acyl-carrierprotein- -> CO2 + ACP + 3-Oxooctodecanoyl-ACP in the cytosol_0. 3-Oxooctodecanoyl-ACP:malonyl-[acyl-carrier-protein] C-acyltransferase (decarboxylating) (EC 2.3.1.0), encoded by fig|1736334.4.peg.3436 and fig|1736334.4.peg.3434.
- NADPH + H+ + 3-Oxooctodecanoyl-ACP <-> NADP + 3-Hydroxyoctodecanoyl-ACP in the cytosol_0. 3-Hydroxyoctodecanoyl-ACP:NADP+ oxidoreductase (EC 1.1.1.0), encoded by fig|1736334.4.peg.318 or fig|1736334.4.peg.3420 or fig|1736334.4.peg.1587 or fig|1736334.4.peg.3684 or fig|1736334.4.peg.2649 or fig|1736334.4.peg.216 or fig|1736334.4.peg.1197 or fig|1736334.4.peg.1223.
- Malonyl-acyl-carrierprotein- + 8-methyl-nonanoyl-ACP -> CO2 + ACP + 10-methyl-3-oxo-undecanoyl-ACP in the cytosol_0. 8-methyl-nonanoyl-ACP:malonyl-[acyl-carrier-protein] C-acyltransferase (decarboxylating) (EC 2.3.1.0), encoded by fig|1736334.4.peg.3434 and fig|1736334.4.peg.3436.
- NADPH + H+ + 10-methyl-3-oxo-undecanoyl-ACP <-> NADP + 10-methyl-3-hydroxy-undecanoyl-ACP in the cytosol_0. 10-methyl-3-oxo-undecanoyl-ACP:NADP+ oxidoreductase (EC 1.1.1.0), encoded by fig|1736334.4.peg.2649 or fig|1736334.4.peg.216 or fig|1736334.4.peg.1587 or fig|1736334.4.peg.3684 or fig|1736334.4.peg.3420 or fig|1736334.4.peg.318 or fig|1736334.4.peg.1223 or fig|1736334.4.peg.1197.
- Malonyl-acyl-carrierprotein- + 10-methyl-undecanoyl-ACP -> CO2 + ACP + 12-methyl-3-oxo-tridecanoyl-ACP in the cytosol_0. 10-methyl-undecanoyl-ACP:malonyl-[acyl-carrier-protein] C-acyltransferase (decarboxylating) (EC 2.3.1.0), encoded by fig|1736334.4.peg.3434 and fig|1736334.4.peg.3436.
- NADPH + H+ + 12-methyl-3-oxo-tridecanoyl-ACP <-> NADP + 12-methyl-3-hydroxy-tridecanoyl-ACP in the cytosol_0. 12-methyl-3-oxo-tridecanoyl-ACP:NADP+ oxidoreductase (EC 1.1.1.0), encoded by fig|1736334.4.peg.318 or fig|1736334.4.peg.216 or fig|1736334.4.peg.2649 or fig|1736334.4.peg.1587 or fig|1736334.4.peg.3420 or fig|1736334.4.peg.3684 or fig|1736334.4.peg.1223 or fig|1736334.4.peg.1197.
- NADPH + H+ + 5-methyl-3-oxo-hexanoyl-ACP <-> NADP + 5-methyl-3-hydroxy-hexanoyl-ACP in the cytosol_0. 5-methyl-3-oxo-hexanoyl-ACP:NADP+ oxidoreductase (EC 1.1.1.0), encoded by fig|1736334.4.peg.318 or fig|1736334.4.peg.1587 or fig|1736334.4.peg.3684 or fig|1736334.4.peg.3420 or fig|1736334.4.peg.216 or fig|1736334.4.peg.2649 or fig|1736334.4.peg.1197 or fig|1736334.4.peg.1223.
- 5-methyl-3-hydroxy-hexanoyl-ACP -> H2O + 5-methyl-trans-hex-2-enoyl-ACP in the cytosol_0. 5-methyl-3-hydroxy-hexanoyl-ACP hydro-lyase (EC 4.2.1.0), encoded by unknown gene.
- NADPH + H+ + 5-methyl-trans-hex-2-enoyl-ACP -> NADP + 5-methyl-hexanoyl-ACP in the cytosol_0. 5-methyl-trans-hex-2-enoyl-ACP:NADP+ oxidoreductase (A-specific) (EC 1.3.1.0), encoded by fig|1736334.4.peg.849.
- NADPH + H+ + 4-methyl-3-oxo-pentanoyl-ACP <-> NADP + 4-methyl-3-hydroxy-pentanoyl-ACP in the cytosol_0. 4-methyl-3-oxo-pentanoyl-ACP:NADP+ oxidoreductase (EC 1.1.1.0), encoded by fig|1736334.4.peg.318 or fig|1736334.4.peg.1587 or fig|1736334.4.peg.3420 or fig|1736334.4.peg.3684 or fig|1736334.4.peg.2649 or fig|1736334.4.peg.216 or fig|1736334.4.peg.1197 or fig|1736334.4.peg.1223.
- NADPH + H+ + 4-methyl-3-oxo-hexanoyl-ACP <-> NADP + 4-methyl-3-hydroxy-hexanoyl-ACP in the cytosol_0. 4-methyl-3-oxo-hexanoyl-ACP:NADP+ oxidoreductase (EC 1.1.1.0), encoded by fig|1736334.4.peg.216 or fig|1736334.4.peg.2649 or fig|1736334.4.peg.1587 or fig|1736334.4.peg.3684 or fig|1736334.4.peg.3420 or fig|1736334.4.peg.318 or fig|1736334.4.peg.1223 or fig|1736334.4.peg.1197.
- 4-methyl-3-hydroxy-hexanoyl-ACP -> 4-methyl-trans-hex-2-enoyl-ACP + H2O in the cytosol_0. 4-methyl-3-hydroxy-hexanoyl-ACP hydro-lyase (EC 4.2.1.0), encoded by unknown gene.
- NADPH + H+ + 4-methyl-trans-hex-2-enoyl-ACP -> NADP + 4-methyl-hexanoyl-ACP in the cytosol_0. 4-methyl-trans-hex-2-enoyl-ACP:NADP+ oxidoreductase (A-specific) (EC 1.3.1.0), encoded by fig|1736334.4.peg.849.
- 24 CDPglycerol + Diglucosyl-1,2 diisohexadecanoylglycerol <-> 24 CMP + 24 H+ + Isohexadecanoyllipoteichoic acid (n=24), linked, unsubstituted in the cytosol_0. isohexadecanoyl-lipoteichoic acid synthesis (n=24), linked, unsubstituted (EC 2.7.8.12), encoded by fig|1736334.4.peg.390 or fig|1736334.4.peg.389.
- 24 UDP-N-acetylglucosamine + Isohexadecanoyllipoteichoic acid (n=24), linked, unsubstituted <-> 24 UDP + Isohexadecanoyllipoteichoic acid (n=24), linked, N-acetyl-D-glucosamine in the cytosol_0. isohexadecanoyl-lipoteichoic acid synthesis (n=24), linked, N-acetylglucosamine substituted (EC 2.7.8.-), encoded by fig|1736334.4.peg.542.
- Citrate <-> Isocitrate in the cytosol_0. citrate hydroxymutase (EC 4.2.1.3), encoded by fig|1736334.4.peg.3545 and unknown genes and fig|1736334.4.peg.3545.
- -> DNA replication in the cytosol_0. DNA replication, encoded by fig|1736334.4.peg.2322 and fig|1736334.4.peg.1515 and fig|1736334.4.peg.3531 and unknown gene and fig|1736334.4.peg.1508 and fig|1736334.4.peg.779 and fig|1736334.4.peg.1514 and fig|1736334.4.peg.3173 and (fig|1736334.4.peg.2032 or fig|1736334.4.peg.796 or fig|1736334.4.peg.1563) and fig|1736334.4.peg.896 and fig|1736334.4.peg.3537 and fig|1736334.4.peg.1509 and fig|1736334.4.peg.731 and fig|1736334.4.peg.3385 and unknown gene and fig|1736334.4.peg.2298 and fig|1736334.4.peg.3174 and unknown gene and fig|1736334.4.peg.182 and (fig|1736334.4.peg.3195 or fig|1736334.4.peg.3241) and fig|1736334.4.peg.104 and fig|1736334.4.peg.3355 and fig|1736334.4.peg.2300.
- ATP + Guanidinoethyl methyl phosphate <-> ADP + H+ + N'-Phosphoguanidinoethyl methyl phosphate in the cytosol_0. ATP:guanidinoethyyl-methyl-phosphate phosphotransferase (EC 2.7.3.7), encoded by fig|1736334.4.peg.2280.
- Succinylbenzoyl-CoA -> CoA + 1-4-Dihydroxy-2-naphthoate in the cytosol_0. O-Succinylbenzoyl-CoA 1,4-dihydroxy-2-naphthoate-lyase (EC 4.1.3.36), encoded by fig|1736334.4.peg.3038 or fig|1736334.4.peg.826.
- ATP + H+ + ribose-5-phosphate <-> ADP + Ribose 1,5-bisphosphate in the cytosol_0. ATP:D-ribose-5-phosphate 1-phosphotransferase (EC 2.7.1.18), encoded by fig|1736334.4.peg.2316.
- H2O + 1-Acyl-sn-glycero-3-phosphoethanolamine hexadec-9-enoyl <-> H+ + Glycerophosphoethanolamine + hexadecenoate in the cytosol_0. Lysophospholipase L1 (2-acylglycerophosphoethanolamine, n-C16:1) (periplasm) (EC 3.1.1.5), encoded by fig|1736334.4.peg.3655 or fig|1736334.4.peg.2463.
- H2O + 2-Acyl-sn-glycero-3-phosphoethanolamine dodecanoyl <-> H+ + Glycerophosphoethanolamine + ddca in the cytosol_0. Lysophospholipase L2 (2-acylglycerophosphoethanolamine, n-C12:0) (EC 3.1.1.5), encoded by fig|1736334.4.peg.2463 or fig|1736334.4.peg.3655.
- H2O + L-2-Lysophosphatidylethanolamine <-> H+ + Glycerophosphoethanolamine + octadecenoate in the cytosol_0. Lysophospholipase L1 (2-acylglycerophosphoethanolamine, n-C18:1) (periplasm) (EC 3.1.1.5), encoded by fig|1736334.4.peg.3655 or fig|1736334.4.peg.2463.
- H2O + 2-Acyl-sn-glycero-3-phosphoethanolamine (n-C16:0) <-> H+ + Palmitate + Glycerophosphoethanolamine in the cytosol_0. Lysophospholipase L2 (2-acylglycerophosphoethanolamine, n-C16:0) (EC 3.1.1.5), encoded by fig|1736334.4.peg.2463 or fig|1736334.4.peg.3655.
- H2O + 1-hexadecanoyl-sn-glycerol 3-phosphate <-> 2 H+ + Glycerol-3-phosphate + Palmitate in the cytosol_0. Lysophospholipase L1 (2-acylglycerophosphotidate, n-C16:0) (periplasm) (EC 3.1.1.5), encoded by fig|1736334.4.peg.3655 or fig|1736334.4.peg.2463.
- H2O + 2-dodecanoyl-sn-glycerol 3-phosphate <-> 2 H+ + Glycerol-3-phosphate + ddca in the cytosol_0. Lysophospholipase L2 (2-acylglycerophosphotidate, n-C12:0) (EC 3.1.1.5), encoded by fig|1736334.4.peg.2463 or fig|1736334.4.peg.3655.
- H2O + 1-dodecanoyl-sn-glycerol 3-phosphate <-> H+ + Glycerol-3-phosphate + ddca in the cytosol_0. Lysophospholipase L1 (2-acylglycerophosphotidate, n-C12:0) (periplasm) (EC 3.1.1.5), encoded by fig|1736334.4.peg.3655 or fig|1736334.4.peg.2463.
- H2O + 2-octadec-11-enoyl-sn-glycerol 3-phosphate <-> 2 H+ + Glycerol-3-phosphate + octadecenoate in the cytosol_0. Lysophospholipase L2 (2-acylglycerophosphotidate, n-C18:1) (EC 3.1.1.5), encoded by fig|1736334.4.peg.3655 or fig|1736334.4.peg.2463.
- H2O + 1-octadec-11-enoyl-sn-glycerol 3-phosphate <-> 2 H+ + Glycerol-3-phosphate + octadecenoate in the cytosol_0. Lysophospholipase L1 (2-acylglycerophosphotidate, n-C18:1) (periplasm) (EC 3.1.1.5), encoded by fig|1736334.4.peg.2463 or fig|1736334.4.peg.3655.
- Glycerol-3-phosphate + CDP-1,2-dihexadecanoylglycerol <-> CMP + Phosphatidylglycerophosphate dihexadecanoyl in the cytosol_0. Phosphatidylglycerol synthase (n-C16:0) (EC 2.7.8.5), encoded by fig|1736334.4.peg.641.
- Glycerol-3-phosphate + CDP-1,2-dioctadec-11-enoylglycerol <-> CMP + Phosphatidylglycerophosphate dioctadec-11-enoyl in the cytosol_0. Phosphatidylglycerol synthase (n-C18:1) (EC 2.7.8.5), encoded by fig|1736334.4.peg.641.
- H2O + 2-octadecanoyl-sn-glycerol 3-phosphate <-> 2 H+ + Glycerol-3-phosphate + ocdca in the cytosol_0. Lysophospholipase L2 (2-acylglycerophosphotidate, n-C18:0) (EC 3.1.1.5), encoded by fig|1736334.4.peg.2463 or fig|1736334.4.peg.3655.
- Glycerol-3-phosphate + Q <-> Glycerone-phosphate + QH2 in the cytosol_0. sn-glycerol 3-phosphate:ubiquinone oxidoreductase (EC 1.1.5.3), encoded by fig|1736334.4.peg.3548 or fig|1736334.4.peg.742.
- Glycerol-3-phosphate + Chinone <-> Glycerone-phosphate + Quinol in the cytosol_0. sn-glycerol 3-phosphate:quinone oxidoreductase (EC 1.1.5.3), encoded by fig|1736334.4.peg.3548 or fig|1736334.4.peg.742.
- H2O + 1-octadecanoyl-sn-glycerol 3-phosphate <-> H+ + Glycerol-3-phosphate + ocdca in the cytosol_0. Lysophospholipase L1 (2-acylglycerophosphotidate, n-C18:0) (periplasm) (EC 3.1.1.5), encoded by fig|1736334.4.peg.3655 or fig|1736334.4.peg.2463.
- H2O + 2-hexadec-9-enoyl-sn-glycerol 3-phosphate <-> 2 H+ + Glycerol-3-phosphate + hexadecenoate in the cytosol_0. Lysophospholipase L2 (2-acylglycerophosphotidate, n-C16:1) (EC 3.1.1.5), encoded by fig|1736334.4.peg.2463 or fig|1736334.4.peg.3655.
- H2O + 2-hexadecanoyl-sn-glycerol 3-phosphate <-> 2 H+ + Glycerol-3-phosphate + Palmitate in the cytosol_0. Lysophospholipase L2 (2-acylglycerophosphotidate, n-C16:0) (EC 3.1.1.5), encoded by fig|1736334.4.peg.3655 or fig|1736334.4.peg.2463.
- Glycerol-3-phosphate + CDP-1,2-ditetradec-7-enoylglycerol <-> CMP + Phosphatidylglycerophosphate ditetradec-7-enoyl in the cytosol_0. Phosphatidylglycerol synthase (n-C14:1) (EC 2.7.8.5), encoded by fig|1736334.4.peg.641.
- H2O + 2-tetradecanoyl-sn-glycerol 3-phosphate <-> 2 H+ + Glycerol-3-phosphate + Myristic acid in the cytosol_0. Lysophospholipase L2 (2-acylglycerophosphotidate, n-C14:0) (EC 3.1.1.5), encoded by fig|1736334.4.peg.2463 or fig|1736334.4.peg.3655.
- H2O + 1-hexadec-9-enoyl-sn-glycerol 3-phosphate <-> 2 H+ + Glycerol-3-phosphate + hexadecenoate in the cytosol_0. Lysophospholipase L1 (2-acylglycerophosphotidate, n-C16:1) (periplasm) (EC 3.1.1.5), encoded by fig|1736334.4.peg.3655 or fig|1736334.4.peg.2463.
- H2O + 1-tetradecanoyl-sn-glycerol 3-phosphate <-> H+ + Glycerol-3-phosphate + Myristic acid in the cytosol_0. Lysophospholipase L1 (2-acylglycerophosphotidate, n-C14:0) (periplasm) (EC 3.1.1.5), encoded by fig|1736334.4.peg.2463 or fig|1736334.4.peg.3655.
- Glycerol-3-phosphate + CDP-1,2-dihexadec-9-enoylglycerol <-> CMP + Phosphatidylglycerophosphate dihexadec-9-enoyl in the cytosol_0. Phosphatidylglycerol synthase (n-C16:1) (EC 2.7.8.5), encoded by fig|1736334.4.peg.641.
- H2O + 2-Acyl-sn-glycero-3-phosphoethanolamine tetradecanoyl <-> H+ + Glycerophosphoethanolamine + Myristic acid in the cytosol_0. Lysophospholipase L2 (2-acylglycerophosphoethanolamine, n-C14:0) (EC 3.1.1.5), encoded by fig|1736334.4.peg.2463 or fig|1736334.4.peg.3655.
- H2O + 2-Acyl-sn-glycero-3-phosphoethanolamine octadec-11-enoyl <-> H+ + Glycerophosphoethanolamine + octadecenoate in the cytosol_0. Lysophospholipase L2 (2-acylglycerophosphoethanolamine, n-C18:1) (EC 3.1.1.5), encoded by fig|1736334.4.peg.3655 or fig|1736334.4.peg.2463.
- H2O + 2-Acyl-sn-glycero-3-phosphoethanolamine (n-C18:0) <-> H+ + Glycerophosphoethanolamine + ocdca in the cytosol_0. Lysophospholipase L2 (2-acylglycerophosphoethanolamine, n-C18:0) (EC 3.1.1.5), encoded by fig|1736334.4.peg.3655 or fig|1736334.4.peg.2463.
- H2O + 1-Acyl-sn-glycero-3-phosphoethanolamine tetradecanoyl <-> H+ + Glycerophosphoethanolamine + Myristic acid in the cytosol_0. Lysophospholipase L1 (2-acylglycerophosphoethanolamine, n-C14:0) (periplasm) (EC 3.1.1.5), encoded by fig|1736334.4.peg.3655 or fig|1736334.4.peg.2463.
- H2O + 1-Acyl-sn-glycero-3-phosphoethanolamine dodecanoyl <-> H+ + Glycerophosphoethanolamine + ddca in the cytosol_0. Lysophospholipase L1 (2-acylglycerophosphoethanolamine, n-C12:0) (periplasm) (EC 3.1.1.5), encoded by fig|1736334.4.peg.2463 or fig|1736334.4.peg.3655.
- H2O + 1-Acyl-sn-glycero-3-phosphoethanolamine hexadecanoyl <-> H+ + Palmitate + Glycerophosphoethanolamine in the cytosol_0. Lysophospholipase L1 (2-acylglycerophosphoethanolamine, n-C16:0) (periplasm) (EC 3.1.1.5), encoded by fig|1736334.4.peg.2463 or fig|1736334.4.peg.3655.
- H2O + 1-Acyl-sn-glycero-3-phosphoglycerol hexadecanoyl <-> H+ + Palmitate + Glycerophosphoglycerol in the cytosol_0. Lysophospholipase L1 (2-acylglycerophosphoglycerol, n-C16:0) (periplasm) (EC 3.1.1.5), encoded by fig|1736334.4.peg.3655 or fig|1736334.4.peg.2463.
- H2O + 2-Acyl-sn-glycero-3-phosphoglycerol hexadecanoyl <-> H+ + Palmitate + Glycerophosphoglycerol in the cytosol_0. Lysophospholipase L2 (2-acylglycerophosphoglycerol, n-C16:0) (EC 3.1.1.5), encoded by fig|1736334.4.peg.2463 or fig|1736334.4.peg.3655.
- H2O + Glycerophosphoglycerol -> H+ + Glycerol-3-phosphate + Glycerol in the cytosol_0. Glycerophosphodiester phosphodiesterase (Glycerophosphoglycerol) (EC 3.1.4.46), encoded by fig|1736334.4.peg.846 or fig|1736334.4.peg.95.
- H2O + 1-Acyl-sn-glycero-3-phosphoglycerol hexadec-9-enoyl <-> H+ + Glycerophosphoglycerol + hexadecenoate in the cytosol_0. Lysophospholipase L1 (2-acylglycerophosphoglycerol, n-C16:1) (periplasm) (EC 3.1.1.5), encoded by fig|1736334.4.peg.3655 or fig|1736334.4.peg.2463.
- H2O + 2-Acyl-sn-glycero-3-phosphoglycerol dodecanoyl <-> H+ + ddca + Glycerophosphoglycerol in the cytosol_0. Lysophospholipase L2 (2-acylglycerophosphoglycerol, n-C12:0) (EC 3.1.1.5), encoded by fig|1736334.4.peg.3655 or fig|1736334.4.peg.2463.
- H2O + 1-Acyl-sn-glycero-3-phosphoglycerol dodecanoyl <-> H+ + ddca + Glycerophosphoglycerol in the cytosol_0. Lysophospholipase L1 (2-acylglycerophosphoglycerol, n-C12:0) (periplasm) (EC 3.1.1.5), encoded by fig|1736334.4.peg.2463 or fig|1736334.4.peg.3655.
- H2O + 1-Acyl-sn-glycero-3-phosphoglycerol octadecanoyl <-> H+ + ocdca + Glycerophosphoglycerol in the cytosol_0. Lysophospholipase L1 (2-acylglycerophosphoglycerol, n-C18:0) (periplasm) (EC 3.1.1.5), encoded by fig|1736334.4.peg.2463 or fig|1736334.4.peg.3655.
- H2O + 2-Acyl-sn-glycero-3-phosphoglycerol octadecanoyl <-> H+ + ocdca + Glycerophosphoglycerol in the cytosol_0. Lysophospholipase L2 (2-acylglycerophosphoglycerol, n-C18:0) (EC 3.1.1.5), encoded by fig|1736334.4.peg.3655 or fig|1736334.4.peg.2463.
- H2O + 1-Acyl-sn-glycero-3-phosphoglycerol tetradec-7-enoyl <-> H+ + Glycerophosphoglycerol + tetradecenoate in the cytosol_0. Lysophospholipase L1 (2-acylglycerophosphoglycerol, n-C14:1) (periplasm) (EC 3.1.1.5), encoded by fig|1736334.4.peg.2463 or fig|1736334.4.peg.3655.
- H2O + 2-Acyl-sn-glycero-3-phosphoglycerol tetradecanoyl <-> H+ + Glycerophosphoglycerol + Myristic acid in the cytosol_0. Lysophospholipase L2 (2-acylglycerophosphoglycerol, n-C14:0) (EC 3.1.1.5), encoded by fig|1736334.4.peg.2463 or fig|1736334.4.peg.3655.
- H2O + 2-Acyl-sn-glycero-3-phosphoglycerol octadec-11-enoyl <-> H+ + Glycerophosphoglycerol + octadecenoate in the cytosol_0. Lysophospholipase L2 (2-acylglycerophosphoglycerol, n-C18:1) (EC 3.1.1.5), encoded by fig|1736334.4.peg.2463 or fig|1736334.4.peg.3655.
- H2O + 1-Acyl-sn-glycero-3-phosphoglycerol tetradecanoyl <-> H+ + Glycerophosphoglycerol + Myristic acid in the cytosol_0. Lysophospholipase L1 (2-acylglycerophosphoglycerol, n-C14:0) (periplasm) (EC 3.1.1.5), encoded by fig|1736334.4.peg.3655 or fig|1736334.4.peg.2463.
- H2O + 1-Acyl-sn-glycero-3-phosphoglycerol octadec-11-enoyl <-> H+ + Glycerophosphoglycerol + octadecenoate in the cytosol_0. Lysophospholipase L1 (2-acylglycerophosphoglycerol, n-C18:1) (periplasm) (EC 3.1.1.5), encoded by fig|1736334.4.peg.2463 or fig|1736334.4.peg.3655.
- H2O + 2-Acyl-sn-glycero-3-phosphoglycerol hexadec-9-enoyl <-> H+ + Glycerophosphoglycerol + hexadecenoate in the cytosol_0. Lysophospholipase L2 (2-acylglycerophosphoglycerol, n-C16:1) (EC 3.1.1.5), encoded by fig|1736334.4.peg.2463 or fig|1736334.4.peg.3655.
- ATP + CoA + hexadecenoate -> PPi + AMP + Hexadecenoyl-CoA in the cytosol_0. fatty-acid--CoA ligase (hexadecenoate), peroxisomal, encoded by fig|1736334.4.peg.1712 or fig|1736334.4.peg.3212 or fig|1736334.4.peg.1752 or fig|1736334.4.peg.782.
- H2O + 2-Acyl-sn-glycero-3-phosphoethanolamine hexadec-9-enoyl <-> H+ + Glycerophosphoethanolamine + hexadecenoate in the cytosol_0. Lysophospholipase L2 (2-acylglycerophosphoethanolamine, n-C16:1) (EC 3.1.1.5), encoded by fig|1736334.4.peg.2463 or fig|1736334.4.peg.3655.
- H2O + 1-Acyl-sn-glycero-3-phosphoethanolamine tetradec-7-enoyl <-> H+ + Glycerophosphoethanolamine + tetradecenoate in the cytosol_0. Lysophospholipase L1 (2-acylglycerophosphoethanolamine, n-C14:1) (periplasm) (EC 3.1.1.5), encoded by fig|1736334.4.peg.3655 or fig|1736334.4.peg.2463.
- ATP + CoA + octadecenoate -> PPi + AMP + Octadecenoyl-CoA in the cytosol_0. fatty-acid--CoA ligase (octadecenoate), encoded by fig|1736334.4.peg.3212 or fig|1736334.4.peg.782 or fig|1736334.4.peg.1752 or fig|1736334.4.peg.1712.
- H2O + Deoxylimonate <-> H+ + Deoxylimononic acid D-ring-lactone in the cytosol_0. Deoxylimonate A-ring-lactonohydrolase (EC 3.1.1.46), encoded by fig|1736334.4.peg.3655 or fig|1736334.4.peg.2463.
- FADH2 + Ubiquinone-8 -> FAD + H+ + Ubiquinol-8 in the cytosol_0. succinate dehyrdogenase, encoded by (fig|1736334.4.peg.2104 and (fig|1736334.4.peg.2103 or fig|1736334.4.peg.2936)) or fig|1736334.4.peg.2101 or fig|1736334.4.peg.2102.
- H+ + Myristoyl-ACP + 1-tetradecanoyl-sn-glycerol 3-phosphate -> ACP + 1,2-ditetradecanoyl-sn-glycerol 3-phosphate in the cytosol_0. 1-tetradecanoyl-sn-glycerol 3-phosphate O-acyltransferase (n-C14:0) (EC 2.3.1.51), encoded by fig|1736334.4.peg.3213 or fig|1736334.4.peg.713 or fig|1736334.4.peg.559 or fig|1736334.4.peg.3573.
- H2O + LACT <-> D-Glucose + Galactose in the cytosol_0. Lactose galactohydrolase (EC 3.2.1.108, 3.2.1.23), encoded by (fig|1736334.4.peg.1927 or fig|1736334.4.peg.3579 or fig|1736334.4.peg.1127 or fig|1736334.4.peg.1665 or fig|1736334.4.peg.2147 or fig|1736334.4.peg.2680 or fig|1736334.4.peg.1434 or fig|1736334.4.peg.230 or fig|1736334.4.peg.1695 or fig|1736334.4.peg.2651) or (fig|1736334.4.peg.230 or fig|1736334.4.peg.1434 or fig|1736334.4.peg.1695 or fig|1736334.4.peg.2651 or fig|1736334.4.peg.2680 or fig|1736334.4.peg.1127 or fig|1736334.4.peg.1665 or fig|1736334.4.peg.2147 or fig|1736334.4.peg.1927 or fig|1736334.4.peg.3579).
- D-Glucose <-> D-Fructose in the cytosol_0. D glucose aldose ketose isomerase (EC 5.3.1.5), encoded by fig|1736334.4.peg.2884 or (fig|1736334.4.peg.3393 or fig|1736334.4.peg.2208).
- ATP + D-Fructose <-> ADP + H+ + D-fructose-6-phosphate in the cytosol_0. ATP:D-fructose 6-phosphotransferase (EC 2.7.1.1, 2.7.1.4), encoded by fig|1736334.4.peg.3066 or fig|1736334.4.peg.1183.
- ADP + D-fructose-6-phosphate <-> AMP + 2 H+ + D-fructose-1,6-bisphosphate in the cytosol_0. ADP:D-fructose-6-phosphate 1-phosphotransferase (EC 2.7.1.146), encoded by fig|1736334.4.peg.1869 or fig|1736334.4.peg.2091.
- NAD + D-mannitol-1-phosphate <-> NADH + H+ + D-fructose-6-phosphate in the cytosol_0. D-Mannitol-1-phosphate:NAD+ 5-oxidoreductase (EC 1.1.1.17), encoded by fig|1736334.4.peg.2088 or fig|1736334.4.peg.2088.
- D-mannose-6-phosphate <-> D-fructose-6-phosphate in the cytosol_0. D mannose 6 phosphate aldose ketose isomerase (EC 5.3.1.8), encoded by fig|1736334.4.peg.1193 or fig|1736334.4.peg.427 or fig|1736334.4.peg.87.
- D-glucose-6-phosphate <-> D-fructose-6-phosphate in the cytosol_0. D glucose 6 phosphate aldose ketose isomerase (EC 5.3.1.9), encoded by fig|1736334.4.peg.2208 or fig|1736334.4.peg.3393.
- H2O + D-Fructose 2,6-bisphosphate <-> Phosphate + 2 H+ + D-fructose-6-phosphate in the cytosol_0. beta D fructose 2 6 bisphosphate 2 phosphohydrolase (EC 3.1.3.46), encoded by fig|1736334.4.peg.80.
- 1.8225 NADPH + 0.8977 D-Erythrose4-phosphate + 0.5191 Phosphoenolpyruvate + 3.547 NAD + 41.257 H2O + 3.7478 Acetyl-CoA + 41.257 ATP + 2.8328 Pyruvate + 1.496 3-Phosphoglycerate + 1.7867 Oxaloacetate + 0.0709 D-fructose-6-phosphate + 0.8977 ribose-5-phosphate + 0.129 Glyceraldehyde3-phosphate + 1.0789 2-Oxoglutarate + 0.205 D-glucose-6-phosphate -> 3.547 NADH + 1.8225 NADP + 41.257 ADP + 3.7478 CoA + 41.257 Phosphate + 46.6265 H+ + Biomass in the cytosol_0. coreBiomass, no gene assigned.
- H2O + alpha-Methyl-D-glucoside <-> D-Glucose + Methanol in the cytosol_0. beta-glucosidase (methyl-alpha-D-glucoside) (EC 3.2.1.21), encoded by fig|1736334.4.peg.2843 or fig|1736334.4.peg.2562 or fig|1736334.4.peg.1052 or fig|1736334.4.peg.129.
- H2O + beta-Methylglucoside <-> D-Glucose + Methanol in the cytosol_0. beta-glucosidase (EC 3.2.1.21), encoded by fig|1736334.4.peg.1052 or fig|1736334.4.peg.129 or fig|1736334.4.peg.2562 or fig|1736334.4.peg.2843.
- H2O2 + Methanol <-> 2 H2O + Formaldehyde in the cytosol_0. methanol hydrogen peroxide oxidoreductase (EC 1.11.1.21, 1.11.1.6, 1.11.1.7), encoded by fig|1736334.4.peg.1609.
- NAD + Formaldehyde + Mycothiol <-> NADH + H+ + S-Formylmycothiol in the cytosol_0. formaldehyde:NAD+ oxidoreductase (mycothiol-formylating) (EC 1.2.1.-, 1.2.1.66), encoded by fig|1736334.4.peg.2318.
- 2-Dehydropantoate <-> Formaldehyde + 3-Methyl-2-oxobutanoate in the cytosol_0. 2 dehydropantoate formaldehyde lyase 3 methyl 2 oxobutanoate forming (EC 2.1.2.11, 4.1.2.12), encoded by fig|1736334.4.peg.123.
- H2O + GA1 <-> Galactose + GA2 in the cytosol_0. Gal beta1 3GalNAc beta1 4Gal beta1 4Glc beta1 1Cer galactohydrolase (EC 3.2.1.23), encoded by fig|1736334.4.peg.1695 or fig|1736334.4.peg.2651 or fig|1736334.4.peg.1434 or fig|1736334.4.peg.230 or fig|1736334.4.peg.2680 or fig|1736334.4.peg.1665 or fig|1736334.4.peg.2147 or fig|1736334.4.peg.1127 or fig|1736334.4.peg.1927 or fig|1736334.4.peg.3579.
- H2O + GM2 <-> Neu5Ac + GA2 in the cytosol_0. rxn06752 (EC 3.2.1.18), encoded by fig|1736334.4.peg.1052 or fig|1736334.4.peg.129 or fig|1736334.4.peg.2562 or fig|1736334.4.peg.2843.
- Neu5Ac + LacCer <-> H2O + GM3 in the cytosol_0. rxn06394 (EC 3.2.1.18), encoded by fig|1736334.4.peg.1052 or fig|1736334.4.peg.129 or fig|1736334.4.peg.2562 or fig|1736334.4.peg.2843.
- H2O + GT1b <-> Neu5Ac + GD1b in the cytosol_0. rxn03467 (EC 3.2.1.18), encoded by fig|1736334.4.peg.2843 or fig|1736334.4.peg.2562 or fig|1736334.4.peg.1052 or fig|1736334.4.peg.129.
- Neu5Ac + GM1 <-> H2O + GD1a in the cytosol_0. rxn06760 (EC 3.2.1.18), encoded by fig|1736334.4.peg.2843 or fig|1736334.4.peg.2562 or fig|1736334.4.peg.129 or fig|1736334.4.peg.1052.
- Neu5Ac + GT1b <-> H2O + GQ1 in the cytosol_0. Acylneuraminyl hydrolase (EC 3.2.1.18), encoded by fig|1736334.4.peg.2843 or fig|1736334.4.peg.2562 or fig|1736334.4.peg.1052 or fig|1736334.4.peg.129.
- ATP + Nucleoside phosphate <-> ADP + NDP in the cytosol_0. ATP:nucleoside-phosphate phosphotransferase (EC 2.7.4.4), encoded by fig|1736334.4.peg.899.
- NADP + 2,6-Dioxo-6-phenylhexanoate <-> NADPH + H+ + 2,6-Dioxo-6-phenylhexa-3-enoate in the cytosol_0. 2,6-dioxo-6-phenylhexanoate:NADP+ delta2-oxidoreductase (EC 1.3.1.40), encoded by fig|1736334.4.peg.3176.
- NADP + Thiomorpholine 3-carboxylate <-> NADPH + H+ + 3,4-Dehydrothiomorpholine-3-carboxylate in the cytosol_0. thiomorpholine-3-carboxylate:NADP+ 5,6-oxidoreductase (EC 1.5.1.25), encoded by fig|1736334.4.peg.2163 or fig|1736334.4.peg.614.
- NAD + Thiomorpholine 3-carboxylate <-> NADH + H+ + 3,4-Dehydrothiomorpholine-3-carboxylate in the cytosol_0. thiomorpholine-3-carboxylate:NAD+ 5,6-oxidoreductase (EC 1.5.1.25), encoded by fig|1736334.4.peg.614 or fig|1736334.4.peg.2163.
- NADH + H+ + 2-C-methyl-D-erythritol2-4-cyclodiphosphate -> H2O + NAD + 1-Hydroxy-2-methyl-2-butenyl 4-diphosphate in the cytosol_0. 2C methyl D erythritol 2 4 cyclodiphosphate dehydratase, encoded by fig|1736334.4.peg.567.
- NAD + (R)-Mandelate <-> NADH + H+ + Benzoylformate in the cytosol_0. rxn02687 (EC 1.1.1.379, 1.2.1.-), encoded by fig|1736334.4.peg.2318.
- NADPH + H+ + 14-methyl-trans-pentadec-2-enoyl-ACP -> NADP + 14-methyl-pentadecanoyl-ACP in the cytosol_0. 14-methyl-trans-pentadec-2-enoyl-ACP:NADP+ oxidoreductase (A-specific) (EC 1.3.1.0), encoded by fig|1736334.4.peg.849.
- ATP + Volemulose <-> ADP + Sedoheptulose 1-phosphate in the cytosol_0. ATP sedoheptulose 1 phosphotransferase (EC 2.7.1.3), encoded by fig|1736334.4.peg.46.
- NADH + 2 H+ + Riboflavin <-> NAD + Reduced riboflavin in the cytosol_0. reduced riboflavin NAD plus oxidoreductase (EC 1.5.1.30, 1.5.1.41), encoded by fig|1736334.4.peg.153.
- NADPH + H+ + 10-methyl-trans-undec-2-enoyl-ACP -> NADP + 10-methyl-undecanoyl-ACP in the cytosol_0. 10-methyl-trans-undec-2-enoyl-ACP:NADP+ oxidoreductase (A-specific) (EC 1.3.1.0), encoded by fig|1736334.4.peg.849.
- NAD + TTP <-> NADP + H+ + dTDP in the cytosol_0. NAD kinase (dTTP) (EC 2.7.1.23), encoded by fig|1736334.4.peg.3168.
- H2O + gly-pro-L -> Glycine + L-Proline in the cytosol_0. methionyl aminopeptidase, encoded by (fig|1736334.4.peg.751 or fig|1736334.4.peg.2408 or fig|1736334.4.peg.1221) or fig|1736334.4.peg.3522 or (fig|1736334.4.peg.695 or fig|1736334.4.peg.805).
- ATP + CoA + fa4 -> PPi + AMP + fa4coa in the cytosol_0. FACOAL150(anteiso) (EC 6.2.1.3), encoded by fig|1736334.4.peg.782 or fig|1736334.4.peg.1752 or fig|1736334.4.peg.3212 or fig|1736334.4.peg.1712.
- NADPH + H+ + 8-methyl-trans-non-2-enoyl-ACP -> NADP + 8-methyl-nonanoyl-ACP in the cytosol_0. 8-methyl-trans-non-2-enoyl-ACP:NADP+ oxidoreductase (A-specific) (EC 1.3.1.0), encoded by fig|1736334.4.peg.849.
- L-Lactate + Ubiquinone-8 -> Pyruvate + Ubiquinol-8 in the cytosol_0. lactate oxidation (EC 1.1.2.3), encoded by fig|1736334.4.peg.90 or fig|1736334.4.peg.2314.
- TPP + ALCTT <-> Pyruvate + 2-Hydroxyethyl-ThPP in the cytosol_0. 2-Acetolactate pyruvate-lyase (carboxylating) (EC 2.2.1.6), encoded by fig|1736334.4.peg.675 and fig|1736334.4.peg.674.
- D-Arabinose + Pyruvate -> KDO in the cytosol_0. 3 deoxy D manno octulosonate D arabinose lyase pyruvate forming (EC 4.1.2.23), encoded by unknown gene.
- 2-Oxobutyrate + 2-Hydroxyethyl-ThPP <-> TPP + 2-Aceto-2-hydroxybutanoate in the cytosol_0. (S)-2-Aceto-2-hydroxybutanoate pyruvate-lyase (carboxylating) (EC 2.2.1.6), encoded by fig|1736334.4.peg.675 and fig|1736334.4.peg.674.
- NADPH + H+ + 6-methyl-trans-hept-2-enoyl-ACP -> NADP + 6-methyl-heptanoyl-ACP in the cytosol_0. 6-methyl-trans-hept-2-enoyl-ACP:NADP+ oxidoreductase (A-specific) (EC 1.3.1.0), encoded by fig|1736334.4.peg.849.
- H2O + H+ + Biuret <-> CO2 + NH3 + Urea in the cytosol_0. Biuret amidohydrolase (EC 3.5.1.84), encoded by fig|1736334.4.peg.3388 or fig|1736334.4.peg.3211.
- ATP + H2CO3 + AIR -> ADP + Phosphate + H+ + 5'-Phosphoribosyl-4-carboxy-5-aminoimidazole in the cytosol_0. NCAIR synthetase and NCAIR mutase, encoded by fig|1736334.4.peg.395 and fig|1736334.4.peg.396.